Cardiolipin Biosynthesis CL(22:5(4Z,7Z,10Z,13Z,16Z)/18:0/16:1(9Z)/18:0) (SMP0238902)

Organism: Homo sapiens
Category: Metabolite Pathway / Metabolic

Reactions among these elements
1. Dihydroxyacetone phosphate + NADH => Glycerol 3-phosphate + NAD; catalysed by Glycerol-3-phosphate dehydrogenase [NAD(+)], cytoplasmic (GPD1)
2. Osbondoyl-CoA + Glycerol 3-phosphate => Coenzyme A + LysoPA(22:5(4Z,7Z,10Z,13Z,16Z)/0:0); catalysed by Glycerol-3-phosphate acyltransferase (GPAM)
3. LysoPA(22:5(4Z,7Z,10Z,13Z,16Z)/0:0) + Stearoyl-CoA => PA(22:5(4Z,7Z,10Z,13Z,16Z)/18:0) + Coenzyme A; catalysed by 1-Acyl-sn-glycerol-3-phosphate acyltransferase epsilon (AGPAT5)
4. Cytidine triphosphate + PA(22:5(4Z,7Z,10Z,13Z,16Z)/18:0) => Pyrophosphate + CDP-DG(22:5(4Z,7Z,10Z,13Z,16Z)/18:0); catalysed by Phosphatidate cytidylyltransferase 2 (CDS2)
5. CDP-DG(22:5(4Z,7Z,10Z,13Z,16Z)/18:0) + Glycerol 3-phosphate => PGP(22:5(4Z,7Z,10Z,13Z,16Z)/18:0) + Cytidine monophosphate; catalysed by CDP-diacylglycerol--glycerol-3-phosphate 3-phosphatidyltransferase, mitochondrial (PGS1)

Proteins
Glycerol-3-phosphate dehydrogenase [NAD(+)], cytoplasmic (GPD1, P21695); 1-Acyl-sn-glycerol-3-phosphate acyltransferase epsilon (AGPAT5, Q9NUQ2); Phosphatidate cytidylyltransferase 2 (CDS2, O95674); CDP-diacylglycerol--glycerol-3-phosphate 3-phosphatidyltransferase, mitochondrial (PGS1, Q32NB8); Phosphatidylglycerophosphatase and protein-tyrosine phosphatase 1 (PTPMT1, Q8WUK0); Cardiolipin synthase (CRLS1, Q9UJA2); Glycerol-3-phosphate acyltransferase

Genes in the diagram
GPAM

Metabolites
CDP-DG(16:1(9Z)/18:0); CDP-DG(22:5(4Z,7Z,10Z,13Z,16Z)/18:0); Coenzyme A; Cytidine monophosphate; Cytidine triphosphate; Dihydroxyacetone phosphate; Glycerol 3-phosphate; Hydrogen Ion; LysoPA(22:5(4Z,7Z,10Z,13Z,16Z)/0:0); NAD; NADH; Osbondoyl-CoA; PA(22:5(4Z,7Z,10Z,13Z,16Z)/18:0); PG(16:0/16:0); PGP(22:5(4Z,7Z,10Z,13Z,16Z)/18:0); Phosphate; Pyrophosphate; Stearoyl-CoA; Water

Description
Cardiolipin (CL) is an important component of the inner mitochondrial membrane where it constitutes about 20% of the total lipid composition. It is essential for the optimal function of numerous enzymes that are involved in mitochondrial energy metabolism (Wikipedia). Cardiolipin biosynthesis occurs mainly in the mitochondria, but there also exists an alternative synthesis route for CDP-diacylglycerol that takes place in the endoplasmic reticulum. This second route may supplement this pathway. All membrane-localized enzymes are coloured dark green in the image. First, dihydroxyacetone phosphate (or glycerone phosphate) from glycolysis is used by the cytosolic enzyme glycerol-3-phosphate dehydrogenase [NAD(+)] to synthesize sn-glycerol 3-phosphate. Second, the mitochondrial outer membrane enzyme glycerol-3-phosphate acyltransferase esterifies an acyl-group to the sn-1 position of sn-glycerol 3-phosphate to form 1-acyl-sn-glycerol 3-phosphate (lysophosphatidic acid or LPA). Third, the enzyme 1-acyl-sn-glycerol-3-phosphate acyltransferase converts LPA into phosphatidic acid (PA or 1,2-diacyl-sn-glycerol 3-phosphate) by esterifying an acyl-group to the sn-2 position of the glycerol backbone. PA is then transferred to the inner mitochondrial membrane to continue cardiolipin synthesis. Fourth, magnesium-dependent phosphatidate cytidylyltransferase catalyzes the conversion of PA into CDP-diacylglycerol. Fifth, CDP-diacylglycerol--glycerol-3-phosphate 3-phosphatidyltransferase synthesizes phosphatidylglycerophosphate (PGP). Sixth, phosphatidylglycerophosphatase and protein-tyrosine phosphatase dephosphorylates PGP to form phosphatidylglycerol (PG). Last, cardiolipin synthase catalyzes the synthesis of cardiolipin by transferring a phosphatidyl group from a second CDP-diacylglycerol to PG. It requires a divalent metal cation cofactor.

References
PMID 16678169, PMID 21173190, PMID 22409430, PMID 18238778, PMID 16460752, PMID 24549054, PMID 7772607, PMID 14702039, PMID 17974005